Pathway: Valine, leucine and isoleucine biosynthesis - Lacticaseibacillus paracasei subsp. paracasei 8700:2
KEGG pathway lpi00290
Organism: Lacticaseibacillus paracasei subsp. paracasei 8700:2 (Prokaryotes > Bacteria > Bacilli > Lacticaseibacillus)
Projected from a reference pathway through KEGG orthologs, so not all of it need apply to this organism.
Class: Metabolism > Amino acid metabolism

Reactions
- Pyruvate => (S)-2-Acetolactate. (S)-2-Acetolactate + CO2 <=> 2 Pyruvate (R00226, EC 2.2.1.6). Catalysed by acetolactate synthase I/II/III large subunit: LBPG_01824.
- 3-Methyl-2-oxobutanoic acid => L-Valine. L-Valine + 2-Oxoglutarate <=> 3-Methyl-2-oxobutanoic acid + L-Glutamate (R01214, EC 2.6.1.42). Catalysed by branched-chain amino acid aminotransferase: LBPG_01957.
- 2-Oxobutanoate => (S)-2-Aceto-2-hydroxybutanoate. Pyruvate + 2-Oxobutanoate <=> (S)-2-Aceto-2-hydroxybutanoate + CO2 (R08648, EC 2.2.1.6). Catalysed by acetolactate synthase I/II/III large subunit: LBPG_01824.
- (S)-3-Methyl-2-oxopentanoic acid => L-Isoleucine. L-Isoleucine + 2-Oxoglutarate <=> (S)-3-Methyl-2-oxopentanoic acid + L-Glutamate (R02199, EC 2.6.1.42). Catalysed by branched-chain amino acid aminotransferase: LBPG_01957.
- L-Threonine => 2-Oxobutanoate. L-Threonine <=> 2-Oxobutanoate + Ammonia (R00996, EC 4.3.1.19). Catalysed by threonine dehydratase: LBPG_02096.
- L-Leucine <=> 4-Methyl-2-oxopentanoate. L-Leucine + 2-Oxoglutarate <=> 4-Methyl-2-oxopentanoate + L-Glutamate (R01090, EC 2.6.1.42). Catalysed by branched-chain amino acid aminotransferase: LBPG_01957.
